Pathway: Metabolic pathways - Brucella abortus bv. 2 86/8/59 (part 7 of 8)
KEGG pathway babo01100
Organism: Brucella abortus bv. 2 86/8/59 (Prokaryotes > Bacteria > Alphaproteobacteria > Brucella)
Projected from a reference pathway through KEGG orthologs, so not all of it need apply to this organism.

## Further reactions
  1-(5'-Phosphoribosyl)-5-amino-4-imidazolecarboxamide <=> 5-Amino-4-imidazolecarboxyamide. 1-(5'-Phosphoribosyl)-5-amino-4-imidazolecarboxamide + Diphosphate <=> 5-Amino-4-imidazolecarboxyamide + 5-Phospho-alpha-D-ribose 1-diphosphate (R04378, EC 2.4.2.7). Catalysed by adenine phosphoribosyltransferase: apt.
  Hypoxanthine <=> Adenine. Adenine + H2O <=> Hypoxanthine + Ammonia (R01244, EC 3.5.4.2). Catalysed by adenine deaminase: ade (DK55_2559).
  IMP <=> Hypoxanthine. IMP + Diphosphate <=> Hypoxanthine + 5-Phospho-alpha-D-ribose 1-diphosphate (R01132, EC 2.4.2.8). Catalysed by hypoxanthine phosphoribosyltransferase: hpt.
  Dimethylallyl diphosphate <=> tRNA containing 6-isopentenyladenosine. Dimethylallyl diphosphate + tRNA adenine <=> Diphosphate + tRNA containing 6-isopentenyladenosine (R01122, EC 2.5.1.75). Catalysed by tRNA dimethylallyltransferase: miaA (DK55_1377).
  3-Methyl-2-oxobutanoic acid <=> [Dihydrolipoyllysine-residue (2-methylpropanoyl)transferase] S-(2-methylpropanoyl)dihydrolipoyllysine. 3-Methyl-2-oxobutanoic acid + Enzyme N6-(lipoyl)lysine <=> [Dihydrolipoyllysine-residue (2-methylpropanoyl)transferase] S-(2-methylpropanoyl)dihydrolipoyllysine + CO2 (R01701, EC 1.2.4.4). Catalysed by 2-oxoisovalerate dehydrogenase E1 component subunit alpha: bkdA1; 2-oxoisovalerate dehydrogenase E1 component subunit beta: bkdA2; 2-oxoisovalerate dehydrogenase E1 component: DK55_2985, DK55_3141.
  2-Oxobutanoate <=> 2-(alpha-Hydroxypropyl)thiamine diphosphate. 2-Oxobutanoate + Thiamin diphosphate <=> 2-(alpha-Hydroxypropyl)thiamine diphosphate + CO2 (R10996, EC 1.2.4.4). Catalysed by 2-oxoisovalerate dehydrogenase E1 component subunit alpha: bkdA1; 2-oxoisovalerate dehydrogenase E1 component subunit beta: bkdA2; 2-oxoisovalerate dehydrogenase E1 component: DK55_2985, DK55_3141.
  2-(alpha-Hydroxypropyl)thiamine diphosphate <=> Enzyme N6-(S-propyldihydrolipoyl)lysine. 2-(alpha-Hydroxypropyl)thiamine diphosphate + Enzyme N6-(lipoyl)lysine <=> Enzyme N6-(S-propyldihydrolipoyl)lysine + Thiamin diphosphate (R10997, EC 1.2.4.4). Catalysed by 2-oxoisovalerate dehydrogenase E1 component subunit alpha: bkdA1; 2-oxoisovalerate dehydrogenase E1 component subunit beta: bkdA2; 2-oxoisovalerate dehydrogenase E1 component: DK55_2985, DK55_3141.
  (S)-3-Methyl-2-oxopentanoic acid <=> [Dihydrolipoyllysine-residue (2-methylpropanoyl)transferase] S-(2-methylbutanoyl)dihydrolipoyllysine. (S)-3-Methyl-2-oxopentanoic acid + Enzyme N6-(lipoyl)lysine <=> [Dihydrolipoyllysine-residue (2-methylpropanoyl)transferase] S-(2-methylbutanoyl)dihydrolipoyllysine + CO2 (R04225, EC 1.2.4.4). Catalysed by 2-oxoisovalerate dehydrogenase E1 component subunit alpha: bkdA1; 2-oxoisovalerate dehydrogenase E1 component subunit beta: bkdA2; 2-oxoisovalerate dehydrogenase E1 component: DK55_2985, DK55_3141.
  (S)-2-Methylbutanoyl-CoA <=> [Dihydrolipoyllysine-residue (2-methylpropanoyl)transferase] S-(2-methylbutanoyl)dihydrolipoyllysine. (S)-2-Methylbutanoyl-CoA + Enzyme N6-(dihydrolipoyl)lysine <=> CoA + [Dihydrolipoyllysine-residue (2-methylpropanoyl)transferase] S-(2-methylbutanoyl)dihydrolipoyllysine (R03174, EC 2.3.1.168). Catalysed by 2-oxoisovalerate dehydrogenase E2 component (dihydrolipoyl transacylase): bkdB.
  alpha-D-Glucose <=> D-Fructose (R00878, EC 5.3.1.5). Catalysed by xylose isomerase: xylA (DK55_574).
  D-Fructose <=> D-Fructose 6-phosphate. ATP + D-Fructose <=> ADP + D-Fructose 6-phosphate (R00760, EC 2.7.1.4). Catalysed by fructokinase: DK55_133.
  D-Fructose 1-phosphate <=> Glycerone phosphate. D-Fructose 1-phosphate <=> Glycerone phosphate + D-Glyceraldehyde (R02568, EC 4.1.2.13). Catalysed by fructose-bisphosphate aldolase, class II: fba.
  D-Mannose <=> D-Mannose 6-phosphate. Protein N(pi)-phospho-L-histidine + D-Mannose <=> Protein histidine + D-Mannose 6-phosphate (R02630, EC 2.7.1.191). Catalysed by mannose PTS system EIIA component: DK55_2028.
  alpha-D-Glucose <=> beta-D-Glucose (R01602, EC 5.1.3.3). Catalysed by aldose 1-epimerase: galm.
  beta-D-Glucose <=> beta-D-Glucose 6-phosphate. ATP + beta-D-Glucose <=> ADP + beta-D-Glucose 6-phosphate (R01600, EC 2.7.1.2). Catalysed by glucokinase: glk.
  CTP <=> CMP. CTP + H2O <=> CMP + Diphosphate (R00515, EC 3.6.1.9, 3.6.1.-). Catalysed by nucleoside triphosphate diphosphatase: DK55_1072; nucleoside triphosphate pyrophosphatase: maf (DK55_2002), maf (DK55_299).
  CMP <=> Cytidine. CMP + H2O <=> Cytidine + Orthophosphate (R00511, EC 3.1.3.5). Catalysed by 5'/3'-nucleotidase: surE.
  CDP <=> CMP. ATP + CMP <=> ADP + CDP (R00512, EC 2.7.4.25). Catalysed by CMP/dCMP kinase: cmk (DK55_48).
  dCTP <=> dUTP. dCTP + H2O <=> dUTP + Ammonia (R02325, EC 3.5.4.13). Catalysed by dCTP deaminase: DK55_355.
  dUDP <=> dUMP. ATP + dUMP <=> ADP + dUDP (R02098, EC 2.7.4.9). Catalysed by dTMP kinase: tmk.
  D-Lysine <=> 6-Amino-2-oxohexanoate. D-Lysine + 2-Oxo acid <=> 6-Amino-2-oxohexanoate + D-Amino acid (R02851, EC 2.6.1.21). Catalysed by D-alanine transaminase: DK55_2293.
  L-Serine <=> Dehydroalanine. L-Serine <=> Dehydroalanine + H2O (R00590, EC 4.3.1.17). Catalysed by L-serine dehydratase: DK55_1178.
  L-Serine <=> 5,10-Methylenetetrahydromethanopterin. L-Serine + 5,6,7,8-Tetrahydromethanopterin <=> 5,10-Methylenetetrahydromethanopterin + Glycine + H2O (R09099, EC 2.1.2.1). Catalysed by glycine hydroxymethyltransferase: DK55_782.
  N-Acetyl-D-glucosamine <=> N-Acetyl-alpha-D-glucosamine 1-phosphate. N-Acetyl-D-glucosamine + ATP <=> N-Acetyl-alpha-D-glucosamine 1-phosphate + ADP (R08968, EC 2.7.1.162, 2.7.1.-). Catalysed by N-acetylmuramate 1-kinase: DK55_2032.
  Chitobiose <=> N-Acetyl-D-glucosamine. Chitobiose + H2O <=> 2 N-Acetyl-D-glucosamine (R00022, EC 3.2.1.52). Catalysed by beta-N-acetylhexosaminidase: DK55_889.
  Uroporphyrinogen I <=> Coproporphyrinogen I. Uroporphyrinogen I <=> Coproporphyrinogen I + 4 CO2 (R04972, EC 4.1.1.37). Catalysed by uroporphyrinogen decarboxylase: hemE.
  Heme <=> Heme O. Heme + H2O + trans,trans-Farnesyl diphosphate <=> Heme O + Diphosphate (R07411, EC 2.5.1.141). Catalysed by heme o synthase: cyoE (DK55_501).
  Heme O <=> Heme A. Heme O + H2O + 2 Acceptor <=> Heme A + 2 Reduced acceptor (R07412, EC 1.17.99.9). Catalysed by heme a synthase: DK55_803.
  Hydroxyproline <=> L-1-Pyrroline-3-hydroxy-5-carboxylate. Hydroxyproline + NAD+ <=> L-1-Pyrroline-3-hydroxy-5-carboxylate + NADH + H+ (R03291, EC 1.5.1.2). Catalysed by pyrroline-5-carboxylate reductase: proC.
  Hydroxyproline <=> L-1-Pyrroline-3-hydroxy-5-carboxylate. Hydroxyproline + NADP+ <=> L-1-Pyrroline-3-hydroxy-5-carboxylate + NADPH + H+ (R03293, EC 1.5.1.2). Catalysed by pyrroline-5-carboxylate reductase: proC.
  alpha-D-Ribose 1-phosphate <=> D-Ribose 5-phosphate (R01057, EC 5.4.2.2). Catalysed by phosphoglucomutase: pgm.
  UMP <=> UTP. UTP + H2O <=> UMP + Diphosphate (R00662, EC 3.6.1.9, 3.6.1.-). Catalysed by nucleoside triphosphate diphosphatase: DK55_1072; nucleoside triphosphate pyrophosphatase: maf.
  UMP <=> Uridine. UMP + H2O <=> Uridine + Orthophosphate (R00963, EC 3.1.3.5). Catalysed by 5'/3'-nucleotidase: surE.
  UMP <=> Uracil. UMP + Diphosphate <=> Uracil + 5-Phospho-alpha-D-ribose 1-diphosphate (R00966, EC 2.4.2.9). Catalysed by uracil phosphoribosyltransferase: upp (DK55_2969).
  Thiamin diphosphate <=> Thiamin triphosphate. Thiamin diphosphate + ADP <=> Thiamin triphosphate + AMP (R11319, EC 2.7.4.3). Catalysed by adenylate kinase: DK55_1211, DK55_743.
  Inositol 1-phosphate <=> myo-Inositol. Inositol 1-phosphate + H2O <=> myo-Inositol + Orthophosphate (R01185, EC 3.1.3.25). Catalysed by myo-inositol-1(or 4)-monophosphatase: suhB, DK55_2202, DK55_2501.
  myo-Inositol <=> 2,4,6/3,5-Pentahydroxycyclohexanone. myo-Inositol + NAD+ <=> 2,4,6/3,5-Pentahydroxycyclohexanone + NADH + H+ (R01183, EC 1.1.1.18). Catalysed by myo-inositol 2-dehydrogenase / D-chiro-inositol 1-dehydrogenase: idhA (DK55_2507).
  2,4,6/3,5-Pentahydroxycyclohexanone <=> 3D-3,5/4-Trihydroxycyclohexane-1,2-dione. 2,4,6/3,5-Pentahydroxycyclohexanone <=> 3D-3,5/4-Trihydroxycyclohexane-1,2-dione + H2O (R02782, EC 4.2.1.44). Catalysed by inosose dehydratase: DK55_2503.
  3D-3,5/4-Trihydroxycyclohexane-1,2-dione <=> 5-Deoxy-D-glucuronate. 3D-3,5/4-Trihydroxycyclohexane-1,2-dione + H2O <=> 5-Deoxy-D-glucuronate (R08603, EC 3.7.1.22). Catalysed by 3D-(3,5/4)-trihydroxycyclohexane-1,2-dione acylhydrolase (decyclizing): DK55_2504.
  5-Deoxy-D-glucuronate <=> 2-Deoxy-5-keto-D-gluconic acid (R08503, EC 5.3.1.30). Catalysed by 5-deoxy-glucuronate isomerase: DK55_2502.
  Menaquinone <=> Menaquinol. Menaquinone + H+ + NADH <=> Menaquinol + NAD+ (R02964, EC 1.6.5.2). Catalysed by NAD(P)H dehydrogenase (quinone): wrbA (DK55_1053).
  4-Hydroxybenzoate <=> 3,4-Dihydroxybenzoate. 4-Hydroxybenzoate + Oxygen + NADPH + H+ <=> 3,4-Dihydroxybenzoate + NADP+ + H2O (R01298, EC 1.14.13.2). Catalysed by p-hydroxybenzoate 3-monooxygenase: pobA (DK55_2571).
  2-Polyprenyl-6-methoxyphenol <=> 2-Polyprenyl-6-methoxy-1,4-benzoquinone. 2-Polyprenyl-6-methoxyphenol + Oxygen <=> 2-Polyprenyl-6-methoxy-1,4-benzoquinone + H2O (R08773, EC 1.14.13.-). Catalysed by 2-octaprenyl-6-methoxyphenol hydroxylase: DK55_1842, DK55_2635.
  2-Polyprenyl-6-methoxy-1,4-benzoquinone <=> 2-Polyprenyl-3-methyl-6-methoxy-1,4-benzoquinone. 2-Polyprenyl-6-methoxy-1,4-benzoquinone + S-Adenosyl-L-methionine <=> 2-Polyprenyl-3-methyl-6-methoxy-1,4-benzoquinone + S-Adenosyl-L-homocysteine (R08774). Catalysed by demethylmenaquinone methyltransferase / 2-methoxy-6-polyprenyl-1,4-benzoquinol methylase: DK55_2967.
  Links Ubiquinol and Ubiquinone. 2 Ubiquinol + Oxygen + 4 H+ <=> 2 Ubiquinone + 2 H2O + 4 H+ (R11325, EC 7.1.1.7). Catalysed by cytochrome bd ubiquinol oxidase subunit I: DK55_2693; cytochrome bd ubiquinol oxidase subunit II: cydB (DK55_2692).
  Links Ubiquinol and Ubiquinone. 2 Ubiquinol + Oxygen + 8 H+ <=> 2 Ubiquinone + 2 H2O + 8 H+ (R11335, EC 7.1.1.3). Catalysed by cytochrome o ubiquinol oxidase subunit II: cyoA (DK55_62); cytochrome o ubiquinol oxidase subunit I: DK55_63.
  Carboxynorspermidine <=> Norspermidine. Carboxynorspermidine <=> Norspermidine + CO2 (R09082, EC 4.1.1.96). Catalysed by carboxynorspermidine decarboxylase: nspC (DK55_380).
  meso-2,6-Diaminoheptanedioate <=> UDP-N-acetylmuramoyl-L-alanyl-gamma-D-glutamyl-meso-2,6-diaminopimelate. ATP + UDP-N-acetylmuramoyl-L-alanyl-D-glutamate + meso-2,6-Diaminoheptanedioate <=> ADP + Orthophosphate + UDP-N-acetylmuramoyl-L-alanyl-gamma-D-glutamyl-meso-2,6-diaminopimelate (R02788, EC 6.3.2.13). Catalysed by UDP-N-acetylmuramoyl-L-alanyl-D-glutamate--2,6-diaminopimelate ligase: murE (DK55_1420).
  UDP-N-acetylmuramoyl-L-alanyl-gamma-D-glutamyl-meso-2,6-diaminopimelate <=> UDP-N-acetylmuramoyl-L-alanyl-D-glutamyl-6-carboxy-L-lysyl-D-alanyl-D-alanine. ATP + UDP-N-acetylmuramoyl-L-alanyl-gamma-D-glutamyl-meso-2,6-diaminopimelate + D-Alanyl-D-alanine <=> ADP + Orthophosphate + UDP-N-acetylmuramoyl-L-alanyl-D-glutamyl-6-carboxy-L-lysyl-D-alanyl-D-alanine (R04617, EC 6.3.2.10). Catalysed by UDP-N-acetylmuramoyl-tripeptide--D-alanyl-D-alanine ligase: murF (DK55_1419).
  UDP-N-acetylmuramoyl-L-alanyl-D-glutamyl-6-carboxy-L-lysyl-D-alanyl-D-alanine <=> Undecaprenyl-diphospho-N-acetylmuramoyl-L-alanyl-D-glutamyl-meso-2,6-diaminopimeloyl-D-alanyl-D-alanine. UDP-N-acetylmuramoyl-L-alanyl-D-glutamyl-6-carboxy-L-lysyl-D-alanyl-D-alanine + di-trans,poly-cis-Undecaprenyl phosphate <=> UMP + Undecaprenyl-diphospho-N-acetylmuramoyl-L-alanyl-D-glutamyl-meso-2,6-diaminopimeloyl-D-alanyl-D-alanine (R05630, EC 2.7.8.13). Catalysed by phospho-N-acetylmuramoyl-pentapeptide-transferase: mraY (DK55_1418).
  Undecaprenyl-diphospho-N-acetylmuramoyl-L-alanyl-D-glutamyl-meso-2,6-diaminopimeloyl-D-alanyl-D-alanine <=> Undecaprenyl-diphospho-N-acetylmuramoyl-(N-acetylglucosamine)-L-alanyl-D-glutamyl-meso-2,6-diaminopimeloyl-D-alanyl-D-alanine. Undecaprenyl-diphospho-N-acetylmuramoyl-L-alanyl-D-glutamyl-meso-2,6-diaminopimeloyl-D-alanyl-D-alanine + UDP-N-acetyl-alpha-D-glucosamine <=> Undecaprenyl-diphospho-N-acetylmuramoyl-(N-acetylglucosamine)-L-alanyl-D-glutamyl-meso-2,6-diaminopimeloyl-D-alanyl-D-alanine + UDP (R05032, EC 2.4.1.227). Catalysed by UDP-N-acetylglucosamine--N-acetylmuramyl-(pentapeptide) pyrophosphoryl-undecaprenol N-acetylglucosamine transferase: murG (DK55_1415).
  UDP-glucose <=> D-Glucose 1-phosphate. UDP-glucose + H2O <=> UMP + D-Glucose 1-phosphate (R00287, EC 3.6.1.9). Catalysed by nucleoside triphosphate diphosphatase: DK55_1072.
  D-Glucuronolactone <=> D-Glucarate. D-Glucuronolactone + NAD+ + 2 H2O <=> D-Glucarate + NADH + H+ (R02957, EC 1.2.1.3). Catalysed by aldehyde dehydrogenase (NAD+): DK55_216, aldA, DK55_2920.
  2,5-Dioxopentanoate <=> 2-Oxoglutarate. 2,5-Dioxopentanoate + NAD+ + H2O <=> 2-Oxoglutarate + NADH + H+ (R11768, EC 1.2.1.-). Catalysed by alpha-ketoglutaric semialdehyde dehydrogenase: DK55_223.
  O-Succinyl-L-homoserine <=> L-Homocysteine. O-Succinyl-L-homoserine + Hydrogen sulfide <=> L-Homocysteine + Succinate (R01288, EC 2.5.1.-). Catalysed by O-succinylhomoserine sulfhydrylase: metZ (DK55_354).
  Indole-3-acetaldehyde <=> Indole-3-acetate. Indole-3-acetaldehyde + NAD+ + H2O <=> Indole-3-acetate + NADH + H+ (R02678, EC 1.2.1.3). Catalysed by aldehyde dehydrogenase (NAD+): DK55_216, aldA, DK55_2920.
  (Indol-3-yl)acetamide <=> Indole-3-acetate. (Indol-3-yl)acetamide + H2O <=> Indole-3-acetate + Ammonia (R03096, EC 3.5.1.4). Catalysed by amidase: DK55_3003, DK55_3201.
  3-Oxoadipyl-CoA <=> 3-Oxoadipate. Succinyl-CoA + 3-Oxoadipate <=> Succinate + 3-Oxoadipyl-CoA (R02990, EC 2.8.3.6). Catalysed by 3-oxoadipate CoA-transferase, alpha subunit: DK55_2574; 3-oxoadipate CoA-transferase, beta subunit: DK55_2575.
  3-Hydroxyanthranilate <=> Cinnavalininate. 2 3-Hydroxyanthranilate + 4 Oxygen <=> Cinnavalininate + 2 Superoxide + 2 Hydrogen peroxide + 2 H+ (R02670, EC 1.11.1.6). Catalysed by catalase: katA (DK55_2804).
  Nicotinate D-ribonucleotide <=> Nicotinate. Nicotinate D-ribonucleotide + Diphosphate + ADP + Orthophosphate <=> Nicotinate + 5-Phospho-alpha-D-ribose 1-diphosphate + ATP + H2O + H+ (R01724, EC 6.3.4.21). Catalysed by nicotinate phosphoribosyltransferase: pncB (DK55_130).
  Nicotinate <=> Nicotinamide. Nicotinamide + H2O <=> Nicotinate + Ammonia (R01268, EC 3.5.1.19). Catalysed by nicotinamidase/pyrazinamidase: DK55_1447.
  Nicotinate D-ribonucleotide <=> Deamino-NAD+. Deamino-NAD+ + H2O <=> AMP + Nicotinate D-ribonucleotide (R03004, EC 3.6.1.22, 3.6.1.9). Catalysed by NAD+ diphosphatase: DK55_57; nucleoside triphosphate diphosphatase: DK55_1072.
  Nicotinate D-ribonucleotide <=> Nicotinate D-ribonucleoside. Nicotinate D-ribonucleotide + H2O <=> Nicotinate D-ribonucleoside + Orthophosphate (R03346, EC 3.1.3.5). Catalysed by 5'/3'-nucleotidase: surE.
  NAD+ <=> NADP+. ATP + NAD+ <=> ADP + NADP+ (R00104, EC 2.7.1.23). Catalysed by NAD+ kinase: DK55_943.
  NAD+ <=> NADP+. NADPH + NAD+ + H+ <=> NADP+ + NADH + H+ (R13176, EC 7.1.1.1). Catalysed by proton-translocating NAD(P)+ transhydrogenase subunit alpha: DK55_2255, DK55_2256; proton-translocating NAD(P)+ transhydrogenase subunit beta: pntB (DK55_2257).
  dGDP <=> dGTP. dGTP + Pyruvate <=> dGDP + Phosphoenolpyruvate (R01858, EC 2.7.1.40). Catalysed by pyruvate kinase: pyk.
  dGDP <=> dGMP. ATP + dGMP <=> ADP + dGDP (R02090, EC 2.7.4.8). Catalysed by guanylate kinase: gmk.
  dCDP <=> dCMP. ATP + dCMP <=> ADP + dCDP (R01665, EC 2.7.4.25). Catalysed by CMP/dCMP kinase: cmk.
  Links Enzyme N6-(lipoyl)lysine + 4-Methyl-2-oxopentanoate and [Dihydrolipoyllysine-residue (2-methylpropanoyl)transferase] S-(3-methylbutanoyl)dihydrolipoyllysine. 4-Methyl-2-oxopentanoate + Enzyme N6-(lipoyl)lysine <=> [Dihydrolipoyllysine-residue (2-methylpropanoyl)transferase] S-(3-methylbutanoyl)dihydrolipoyllysine + CO2 (R01702, EC 1.2.4.4). Catalysed by 2-oxoisovalerate dehydrogenase E1 component subunit alpha: bkdA1; 2-oxoisovalerate dehydrogenase E1 component subunit beta: bkdA2; 2-oxoisovalerate dehydrogenase E1 component: DK55_2985, DK55_3141.
  L-Alanine <=> D-Alanine (R00401, EC 5.1.1.1). Catalysed by alanine racemase: alr (DK55_2304).
  2,3-Dihydroxytoluene <=> 2-Hydroxy-6-keto-2,4-heptadienoate. 2,3-Dihydroxytoluene + Oxygen <=> 2-Hydroxy-6-keto-2,4-heptadienoate (R04089, EC 1.13.11.2). Catalysed by catechol 2,3-dioxygenase: DK55_860.
  4-Guanidinobutanamide <=> 4-Guanidinobutanoate. 4-Guanidinobutanamide + H2O <=> 4-Guanidinobutanoate + Ammonia (R03180, EC 3.5.1.4). Catalysed by amidase: DK55_3003, DK55_3201.
  D-Arginine <=> 5-Guanidino-2-oxopentanoate. D-Arginine + 2-Oxo acid <=> 5-Guanidino-2-oxopentanoate + D-Amino acid (R02924, EC 2.6.1.21). Catalysed by D-alanine transaminase: DK55_2293.
  Indole <=> L-Tryptophan. L-Serine + Indole <=> L-Tryptophan + H2O (R00674, EC 4.2.1.20). Catalysed by tryptophan synthase alpha chain: trpA; tryptophan synthase beta chain: trpB.
  Pyridoxal phosphate <=> Pyridoxamine phosphate. Pyridoxamine phosphate + H2O + Oxygen <=> Pyridoxal phosphate + Ammonia + Hydrogen peroxide (R00277, EC 1.4.3.5). Catalysed by pyridoxamine 5'-phosphate oxidase: pdxH.
  Pyridoxamine phosphate <=> Pyridoxamine. ATP + Pyridoxamine <=> ADP + Pyridoxamine phosphate (R02493, EC 2.7.1.35). Catalysed by pyridoxine kinase: DK55_1776.
  2-Dehydro-3-deoxy-D-gluconate <=> (4S)-4,6-Dihydroxy-2,5-dioxohexanoate. 2-Dehydro-3-deoxy-D-gluconate + NAD+ <=> (4S)-4,6-Dihydroxy-2,5-dioxohexanoate + NADH + H+ (R01542, EC 1.1.1.127). Catalysed by 2-dehydro-3-deoxy-D-gluconate 5-dehydrogenase: DK55_2249.
  O-Phospho-L-serine <=> L-Cysteine. O-Phospho-L-serine + Hydrogen sulfide <=> L-Cysteine + Orthophosphate (R07274, EC 2.5.1.47). Catalysed by cysteine synthase: DK55_1057, DK55_1904.
  Thiamine <=> 5-(2-Hydroxyethyl)-4-methylthiazole + 4-Amino-5-hydroxymethyl-2-methylpyrimidine. Thiamine + H2O <=> 4-Amino-5-hydroxymethyl-2-methylpyrimidine + 5-(2-Hydroxyethyl)-4-methylthiazole + H+ (R02133, EC 3.5.99.2). Catalysed by thiaminase (transcriptional activator TenA): tenA (DK55_225).
  4-Amino-5-aminomethyl-2-methylpyrimidine <=> 4-Amino-5-hydroxymethyl-2-methylpyrimidine. 4-Amino-5-aminomethyl-2-methylpyrimidine + H2O <=> 4-Amino-5-hydroxymethyl-2-methylpyrimidine + Ammonia (R09993, EC 3.5.99.2). Catalysed by thiaminase (transcriptional activator TenA): tenA.
  dTTP <=> dTMP. dTTP + H2O <=> dTMP + Diphosphate (R11323, EC 3.6.1.9, 3.6.1.-). Catalysed by nucleoside triphosphate diphosphatase: DK55_1072; nucleoside triphosphate pyrophosphatase: maf.
  Thymidine <=> dTMP. dTMP + H2O <=> Thymidine + Orthophosphate (R01569, EC 3.1.3.5, 3.1.3.89). Catalysed by 5'/3'-nucleotidase: surE; 5'-nucleotidase: DK55_686.
  7,8-Diaminononanoate <=> 8-Amino-7-(carboxyamino)nonanoate. 7,8-Diaminononanoate + CO2 <=> 8-Amino-7-(carboxyamino)nonanoate (R12933, EC 6.3.3.3). Catalysed by dethiobiotin synthetase: bioD.
  3-Hydroxypimeloyl-CoA <=> 3-Oxopimeloyl-CoA. 3-Hydroxypimeloyl-CoA + NAD+ <=> 3-Oxopimeloyl-CoA + NADH + H+ (R05305, EC 1.1.1.35). Catalysed by 3-hydroxyacyl-CoA dehydrogenase / enoyl-CoA hydratase / 3-hydroxybutyryl-CoA epimerase: DK55_2431.
  Biotin <=> Biotinyl-5'-AMP. ATP + Biotin <=> Diphosphate + Biotinyl-5'-AMP (R01074, EC 6.3.4.15). Catalysed by BirA family transcriptional regulator, biotin operon repressor / biotin---[acetyl-CoA-carboxylase] ligase: DK55_832.
  Biotinyl-5'-AMP <=> Holo-[carboxylase]. Biotinyl-5'-AMP + Apo-[carboxylase] <=> AMP + Holo-[carboxylase] (R05145, EC 6.3.4.15). Catalysed by BirA family transcriptional regulator, biotin operon repressor / biotin---[acetyl-CoA-carboxylase] ligase: DK55_832.
  (S)-Ureidoglycine <=> (S)-Ureidoglycolate. (S)-Ureidoglycine + H2O <=> (S)-Ureidoglycolate + Ammonia (R05554, EC 3.5.3.26). Catalysed by (S)-ureidoglycine aminohydrolase: DK55_391.
  (S)-Ureidoglycolate <=> Urea. (S)-Ureidoglycolate <=> Glyoxylate + Urea (R00776, EC 4.3.2.3). Catalysed by ureidoglycolate lyase: DK55_537.
  Urea <=> HCO3-. Urea + 2 H2O <=> HCO3- + 2 Ammonia (R13420, EC 3.5.1.5). Catalysed by urease subunit alpha: ureC (DK55_1349), ureC (DK55_319); urease subunit beta: ureB (DK55_1348), ureB1 (DK55_318); urease subunit gamma: ureA (DK55_1347), ureA1 (DK55_316).
  HCO3- <=> CO2. HCO3- + H+ <=> CO2 + H2O (R10092, EC 4.2.1.1). Catalysed by carbonic anhydrase: DK55_1775, DK55_2436; carbonic anhydrase: DK55_1257.
  4a-Hydroxytetrahydrobiopterin <=> Dihydrobiopterin. 4a-Hydroxytetrahydrobiopterin <=> Dihydrobiopterin + H2O (R04734, EC 4.2.1.96). Catalysed by 4a-hydroxytetrahydrobiopterin dehydratase: DK55_99.
  Tetrahydrobiopterin <=> 7,8-Dihydrobiopterin. Tetrahydrobiopterin + NADP+ <=> 7,8-Dihydrobiopterin + NADPH + H+ (R11765, EC 1.5.1.3). Catalysed by dihydrofolate reductase: DK55_1384.
  L-Ornithine <=> L-Proline. L-Ornithine <=> L-Proline + Ammonia (R00671, EC 4.3.1.12). Catalysed by ornithine cyclodeaminase: DK55_2329.
  Reduced FMN <=> Dimethylbenzimidazole. Reduced FMN + Oxygen <=> Dimethylbenzimidazole + D-Erythrose 4-phosphate + H2O (R09083, EC 1.13.11.79). Catalysed by 5,6-dimethylbenzimidazole synthase: bluB (DK55_2957).
  Reduced FMN <=> Prenylated FMNH2. Dimethylallyl phosphate + Reduced FMN <=> Prenylated FMNH2 + Orthophosphate (R11225, EC 2.5.1.129). Catalysed by flavin prenyltransferase: DK55_2857.
  2-Hydroxyhepta-2,4-dienedioate <=> 2,4-Dihydroxyhept-2-enedioate. 2-Hydroxyhepta-2,4-dienedioate + H2O <=> 2,4-Dihydroxyhept-2-enedioate (R06897, EC 4.2.1.-). Catalysed by 2-oxo-hept-3-ene-1,7-dioate hydratase: hpaH (DK55_3064).
  2-Oxohept-3-enedioate <=> 2,4-Dihydroxyhept-2-enedioate. 2-Oxohept-3-enedioate + H2O <=> 2,4-Dihydroxyhept-2-enedioate (R04132, EC 4.2.1.-). Catalysed by 2-oxo-hept-3-ene-1,7-dioate hydratase: hpaH.
  S-(Hydroxymethyl)glutathione <=> S-Formylglutathione. S-(Hydroxymethyl)glutathione + NAD+ <=> S-Formylglutathione + NADH + H+ (R06983, EC 1.1.1.284). Catalysed by S-(hydroxymethyl)glutathione dehydrogenase / alcohol dehydrogenase: DK55_147.
  S-Formylglutathione <=> Formate. S-Formylglutathione + H2O <=> Formate + Glutathione (R00527, EC 3.1.2.12). Catalysed by S-formylglutathione hydrolase: fghA (DK55_143).
  Molybdoenzyme molybdenum cofactor <=> Guanylyl molybdenum cofactor. Molybdoenzyme molybdenum cofactor + GTP <=> Guanylyl molybdenum cofactor + Diphosphate (R11581, EC 2.7.7.77). Catalysed by molybdenum cofactor guanylyltransferase: DK55_960.
  5-Oxoproline <=> L-Glutamate. ATP + 5-Oxoproline + 2 H2O <=> ADP + Orthophosphate + L-Glutamate (R00251, EC 3.5.2.9). Catalysed by 5-oxoprolinase (ATP-hydrolysing): DK55_2537.
  Propanoate <=> Propanoyl-CoA. ATP + Propanoate + CoA <=> AMP + Diphosphate + Propanoyl-CoA (R00925, EC 6.2.1.1, 6.2.1.17). Catalysed by acetyl-CoA synthetase: acs, DK55_2747; propionyl-CoA synthetase: DK55_1693.
  Propanoate <=> Propanoyl-CoA. Acetyl-CoA + Propanoate <=> Acetate + Propanoyl-CoA (R00928, EC 2.8.3.1). Catalysed by propionate CoA-transferase: DK55_1981.
  Propanoate <=> Propanoyl phosphate. ATP + Propanoate <=> ADP + Propanoyl phosphate (R01353, EC 2.7.2.1). Catalysed by acetate kinase: ackA.
  myo-Inositol 4-phosphate <=> myo-Inositol. myo-Inositol 4-phosphate + H2O <=> myo-Inositol + Orthophosphate (R01186, EC 3.1.3.25). Catalysed by myo-inositol-1(or 4)-monophosphatase: suhB, DK55_2202, DK55_2501.
  Glycerone <=> Glycerone phosphate. Phosphoenolpyruvate + Glycerone <=> Pyruvate + Glycerone phosphate (R01012, EC 2.7.1.121). Catalysed by phosphoenolpyruvate---glycerone phosphotransferase subunit DhaK: DK55_1594, DK55_1597; phosphoenolpyruvate---glycerone phosphotransferase subunit DhaL: dhaL (DK55_1593), dhaL (DK55_1596).
  4-Aminobutyraldehyde <=> 4-Aminobutanoate. 4-Aminobutyraldehyde + NADP+ + H2O <=> 4-Aminobutanoate + NADPH + H+ (R01986, EC 1.2.1.3). Catalysed by aldehyde dehydrogenase (NAD+): DK55_216, aldA, DK55_2920.
  4-Aminobutyraldehyde <=> 4-Aminobutanoate. 4-Aminobutyraldehyde + NAD+ + H2O <=> 4-Aminobutanoate + NADH + H+ (R02549, EC 1.2.1.3). Catalysed by aldehyde dehydrogenase (NAD+): DK55_216, aldA, DK55_2920.
  Carboxyspermidine <=> Spermidine. Carboxyspermidine <=> Spermidine + CO2 (R09081, EC 4.1.1.96). Catalysed by carboxynorspermidine decarboxylase: nspC.
  3,4-Dihydroxymandelaldehyde <=> 3,4-Dihydroxyphenylethyleneglycol. 3,4-Dihydroxyphenylethyleneglycol + NAD+ <=> 3,4-Dihydroxymandelaldehyde + NADH + H+ (R04880, EC 1.1.1.1). Catalysed by alcohol dehydrogenase: DK55_2487, DK55_864; S-(hydroxymethyl)glutathione dehydrogenase / alcohol dehydrogenase: DK55_147; alcohol dehydrogenase, propanol-preferring: DK55_1068, DK55_217.
  Creatinine <=> Creatine. Creatinine + H2O <=> Creatine (R01884, EC 3.5.2.10). Catalysed by creatinine amidohydrolase: DK55_2243.
  L-Glutamate 5-semialdehyde <=> L-Glutamate. L-Glutamate 5-semialdehyde + NAD+ + H2O <=> L-Glutamate + NADH + H+ (R00245, EC 1.2.1.88). Catalysed by RHH-type transcriptional regulator, proline utilization regulon repressor / proline dehydrogenase / delta 1-pyrroline-5-carboxylate dehydrogenase: DK55_2497.
  3'-Phosphoadenylyl sulfate <=> Adenylyl sulfate. 3'-Phosphoadenylyl sulfate + H2O <=> Adenylyl sulfate + Orthophosphate (R00508, EC 3.1.3.7). Catalysed by 3'(2'), 5'-bisphosphate nucleotidase: cysQ (DK55_208).
  D-Galactose <=> D-Galactono-1,4-lactone. D-Galactose + NAD+ <=> D-Galactono-1,4-lactone + NADH + H+ (R01094, EC 1.1.1.48). Catalysed by D-galactose 1-dehydrogenase: DK55_2285.
  D-Galactose <=> D-Galactono-1,4-lactone. D-Galactose + NADP+ <=> D-Galactono-1,4-lactone + NADPH + H+ (R01097, EC 1.1.1.48). Catalysed by D-galactose 1-dehydrogenase: DK55_2285.
  sn-Glycerol 3-phosphate <=> Glycerone phosphate. sn-Glycerol 3-phosphate + NAD+ <=> Glycerone phosphate + NADH + H+ (R00842, EC 1.1.1.94). Catalysed by glycerol-3-phosphate dehydrogenase (NAD(P)+): DK55_1833.
  sn-Glycerol 3-phosphate <=> Glycerone phosphate. sn-Glycerol 3-phosphate + NADP+ <=> Glycerone phosphate + NADPH + H+ (R00844, EC 1.1.1.94). Catalysed by glycerol-3-phosphate dehydrogenase (NAD(P)+): DK55_1833.
  sn-Glycerol 3-phosphate <=> Glycerone phosphate. sn-Glycerol 3-phosphate + FAD <=> Glycerone phosphate + FADH2 (R00848, EC 1.1.5.3). Catalysed by glycerol-3-phosphate dehydrogenase: DK55_213.
  sn-Glycerol 3-phosphate <=> 1-Acyl-sn-glycerol 3-phosphate. Acyl phosphate + sn-Glycerol 3-phosphate <=> 1-Acyl-sn-glycerol 3-phosphate + Orthophosphate (R12241, EC 2.3.1.275). Catalysed by acyl phosphate:glycerol-3-phosphate acyltransferase: plsY (DK55_2607).
  1,2-Diacyl-sn-glycerol <=> Phosphatidate. ATP + 1,2-Diacyl-sn-glycerol <=> ADP + Phosphatidate (R02240, EC 2.7.1.107). Catalysed by diacylglycerol kinase (ATP): DK55_1019.
  N-Acetyl-D-glucosamine 6-phosphate <=> D-Glucosamine 6-phosphate. N-Acetyl-D-glucosamine 6-phosphate + H2O <=> D-Glucosamine 6-phosphate + Acetate (R02059, EC 3.5.1.25). Catalysed by N-acetylglucosamine-6-phosphate deacetylase: nagA (DK55_2315).
  N-Acetyl-D-glucosamine 6-phosphate <=> N-Acetyl-D-mannosamine 6-phosphate (R02087, EC 5.1.3.9). Catalysed by N-acetylmannosamine-6-phosphate 2-epimerase / N-acetylmannosamine kinase: DK55_2766.
  Taurocholate <=> Cholic acid. Taurocholate + H2O <=> Cholic acid + Taurine (R02797, EC 3.5.1.24). Catalysed by choloylglycine hydrolase: DK55_1449.
  Glycocholate <=> Cholic acid. Glycocholate + H2O <=> Cholic acid + Glycine (R05835, EC 3.5.1.24). Catalysed by choloylglycine hydrolase: DK55_1449.
